UTP and CTP dephosphorylation II in an organism or community that the file does not name
Subsystem of Scybalousia_sp900543675_corn_gapFilled_adapted (ParkinsonLab/Chicken_microbiome), a genome-scale metabolic model of an organism or community that the file does not name. It holds 3 reactions and 14 genes.
The model file names no subsystems; reactions are grouped by the subsystem or pathway that their identifiers have in BiGG, VMH, KEGG or MetaCyc, so a group may be only a fragment of its pathway.

reaction | equation | compartment | EC | gene rule | PMID
rxn00062_c0: ATP phosphohydrolase (protein-secreting) | H2O + ATP -> Phosphate + H+ + ADP | cytosol | 7.6.2.2, 3.6.3.44 | (k141_212_4618_3920 or k141_237_451_1938 or k141_257_6107_4530 or k141_393_1128_3092 or k141_426_2492_1050 or k141_483_5670_6548 or k141_497_8488_7448 or k141_525_9412_8042 or k141_692_20927_19485 or k141_722_17217_18704 or k141_787_17988_19103) and k141_257_4441_2672 and k141_468_29047_31851 | -
rxn00410_c0: UTP:ammonia ligase(ADP-forming) | ATP + NH3 + UTP -> Phosphate + 2 H+ + ADP + CTP | cytosol | 6.3.4.2 | k141_781_20929_22530 | -
rxn00412_c0: UTP:L-glutamine amido-ligase (ADP-forming) | H2O + ATP + L-Glutamine + UTP -> Phosphate + 2 H+ + ADP + L-Glutamate + CTP | cytosol | 6.3.4.2 | k141_781_20929_22530 | -

Genes: k141_212_4618_3920, k141_237_451_1938, k141_257_6107_4530, k141_393_1128_3092, k141_426_2492_1050, k141_483_5670_6548, k141_497_8488_7448, k141_525_9412_8042, k141_692_20927_19485, k141_722_17217_18704, k141_787_17988_19103, k141_257_4441_2672, k141_468_29047_31851, k141_781_20929_22530